One subsystem of GCF_964243965.1 (pascalaldo/bigg_models_data), a genome-scale metabolic model of an organism or community that the file does not name: 10 reactions and 13 genes.
The model file names no subsystems; reactions are grouped by the subsystem or pathway that their identifiers have in BiGG, VMH, KEGG or MetaCyc, so a group may be only a fragment of its pathway.

1. Phosphoribosylpyrophosphate synthetase, EC 2.7.6.1
   ATP + Alpha-D-Ribose 5-phosphate <=> AMP + H+ + 5-Phospho-alpha-D-ribose 1-diphosphate  (cytosol)
   Genes: CLOINNGCF_964243965_19500

2. ATP phosphoribosyltransferase, EC 2.4.2.17
   ATP + 5-Phospho-alpha-D-ribose 1-diphosphate => Diphosphate + 1-(5-Phosphoribosyl)-ATP  (cytosol)
   Genes: CLOINNGCF_964243965_06995

3. Phosphoribosyl-ATP pyrophosphatase, EC 3.6.1.31
   H2O + 1-(5-Phosphoribosyl)-ATP => H+ + Diphosphate + 1-(5-Phosphoribosyl)-AMP  (cytosol)
   Genes: CLOINNGCF_964243965_07035

4. Phosphoribosyl-AMP cyclohydrolase, EC 3.5.4.19
   H2O + 1-(5-Phosphoribosyl)-AMP => 1-(5-Phosphoribosyl)-5-[(5-phosphoribosylamino)methylideneamino]imidazole-4-carboxamide  (cytosol)
   Genes: CLOINNGCF_964243965_07030 or CLOINNGCF_964243965_07035

5. 1-(5-phosphoribosyl)-5-[(5-phosphoribosylamino)methylideneamino)imidazole-4-carboxamide isomerase, EC 5.3.1.16
   1-(5-Phosphoribosyl)-5-[(5-phosphoribosylamino)methylideneamino]imidazole-4-carboxamide <=> 5-[(5-phospho-1-deoxyribulos-1-ylamino)methylideneamino]-1-(5-phosphoribosyl)imidazole-4-carboxamide  (cytosol)
   Genes: CLOINNGCF_964243965_07020

6. Imidazole-glycerol-3-phosphate synthase, EC 2.4.2.-, 4.1.3.-
   L-Glutamine + 5-[(5-phospho-1-deoxyribulos-1-ylamino)methylideneamino]-1-(5-phosphoribosyl)imidazole-4-carboxamide => 5-Amino-1-(5-Phospho-D-ribosyl)imidazole-4-carboxamide + D-erythro-1-(Imidazol-4-yl)glycerol 3-phosphate + L-Glutamate + H+  (cytosol)
   Genes: CLOINNGCF_964243965_07025 or (CLOINNGCF_964243965_07015 and CLOINNGCF_964243965_07025)

7. Imidazoleglycerol-phosphate dehydratase, EC 4.2.1.19
   D-erythro-1-(Imidazol-4-yl)glycerol 3-phosphate => H2O + 3-(Imidazol-4-yl)-2-oxopropyl phosphate  (cytosol)
   Genes: CLOINNGCF_964243965_07010

8. Histidinol-phosphate transaminase, EC 2.6.1.9
   L-Glutamate + 3-(Imidazol-4-yl)-2-oxopropyl phosphate => 2-Oxoglutarate + L-Histidinol phosphate  (cytosol)
   Genes: CLOINNGCF_964243965_07005

9. Histidinol-phosphatase, EC 3.1.3.15
   H2O + L-Histidinol phosphate => L-Histidinol + Phosphate  (cytosol)
   Genes: CLOINNGCF_964243965_07010 or CLOINNGCF_964243965_08200 or CLOINNGCF_964243965_13365 or CLOINNGCF_964243965_17105

10. Histidinol dehydrogenase, EC 1.1.1.23
   H2O + L-Histidinol + 2 NAD+ => 3 H+ + L-Histidine + 2 NADH  (cytosol)
   Genes: CLOINNGCF_964243965_07000

Subsystem: Histidine metabolism